# Metabolic pathways - Rhizobium brockwellii (part 4 of 9)
KEGG pathway rbw01100
Organism: Rhizobium brockwellii (Prokaryotes > Bacteria > Alphaproteobacteria > Rhizobium)
The steps and any description are KEGG's general ones. This genome's genes are matched to them by orthology.

## Heme biosynthesis, plants and bacteria, glutamate => heme (module M00121, partly present)
Step 5: Porphobilinogen <=> Hydroxymethylbilane. 4 Porphobilinogen + H2O <=> Hydroxymethylbilane + 4 Ammonia (R00084, EC 2.5.1.61). Catalysed by hydroxymethylbilane synthase: hemC (RLCC275e_20670), hemC (RLCC275e_34020).
Step 6: Hydroxymethylbilane <=> Uroporphyrinogen III. Hydroxymethylbilane <=> Uroporphyrinogen III + H2O (R03165, EC 4.2.1.75). Catalysed by uroporphyrinogen-III synthase: RLCC275e_20675.
Step 7: Uroporphyrinogen III <=> Coproporphyrinogen III. Uroporphyrinogen III <=> Coproporphyrinogen III + 4 CO2 (R03197, EC 4.1.1.37). Catalysed by uroporphyrinogen decarboxylase: RLCC275e_21880.
Step 8: Coproporphyrinogen III <=> Protoporphyrinogen IX. Coproporphyrinogen III + Oxygen <=> Protoporphyrinogen IX + 2 CO2 + 2 H2O (R03220, EC 1.3.3.3). Catalysed by coproporphyrinogen III oxidase: hemF (RLCC275e_15780). Alternatively: Coproporphyrinogen III + 2 S-Adenosyl-L-methionine <=> Protoporphyrinogen IX + 2 CO2 + 2 L-Methionine + 2 5'-Deoxyadenosine (R06895, EC 1.3.98.3). Catalysed by oxygen-independent coproporphyrinogen III oxidase: hemN (RLCC275e_25785).
Step 9: Protoporphyrinogen IX <=> Protoporphyrin. Protoporphyrinogen IX + 3 Acceptor <=> Protoporphyrin + 3 Reduced acceptor (R12605, EC 1.3.99.-). Catalysed by protoporphyrinogen IX oxidase: hemJ (RLCC275e_21875).
Step 10: Protoporphyrin <=> Heme. Protoporphyrin + Fe2+ <=> Heme + 2 H+ (R00310, EC 4.98.1.1). Catalysed by protoporphyrin/coproporphyrin ferrochelatase: RLCC275e_18455.

## Reductive pentose phosphate cycle (Calvin cycle) (module M00165, partly present)
Step 1: CO2 + D-Ribulose 1,5-bisphosphate <=> 3-Phospho-D-glycerate. Reaction R00024. No gene is listed for this step.
Step 2: 3-Phospho-D-glycerate <=> 3-Phospho-D-glyceroyl phosphate. Reaction R01512 (RLCC275e_18115), as in step 3 of module M00002.
Step 3: 3-Phospho-D-glyceroyl phosphate <=> D-Glyceraldehyde 3-phosphate. Reaction R01061 (gap), as in step 2 of module M00002.
Step 4: D-Glyceraldehyde 3-phosphate <=> Glycerone phosphate. Reaction R01015 (RLCC275e_10410), as in step 1 of module M00002.
Step 5: D-Glyceraldehyde 3-phosphate + Glycerone phosphate <=> D-Fructose 1,6-bisphosphate. D-Fructose 1,6-bisphosphate <=> Glycerone phosphate + D-Glyceraldehyde 3-phosphate (R01068, EC 4.1.2.13). Catalysed by fructose-bisphosphate aldolase, class I: RLCC275e_18120; fructose-bisphosphate aldolase, class II: RLCC275e_24225; fructose-bisphosphate aldolase, class I: RLCC275e_23910.
Step 6: D-Fructose 1,6-bisphosphate <=> D-Fructose 6-phosphate. Reaction R00762. No gene is listed for this step.
Step 7: D-Fructose 6-phosphate + D-Glyceraldehyde 3-phosphate <=> D-Erythrose 4-phosphate + D-Xylulose 5-phosphate. Reaction R01067 (RLCC275e_11525, RLCC275e_11530, tkt), as in step 8 of module M00004.
Step 8: D-Erythrose 4-phosphate + Glycerone phosphate <=> Sedoheptulose 1,7-bisphosphate. Sedoheptulose 1,7-bisphosphate <=> Glycerone phosphate + D-Erythrose 4-phosphate (R01829, EC 4.1.2.13). Catalysed by fructose-bisphosphate aldolase, class I: RLCC275e_18120; fructose-bisphosphate aldolase, class II: RLCC275e_24225; fructose-bisphosphate aldolase, class I: RLCC275e_23910.
Step 9: From the product of step 7: D-Erythrose 4-phosphate + D-Fructose 6-phosphate <=> Sedoheptulose 7-phosphate + D-Glyceraldehyde 3-phosphate. Reaction R08575 (tal), as in step 7 of module M00004.
Step 10: From the product of step 8: Sedoheptulose 1,7-bisphosphate <=> Sedoheptulose 7-phosphate. Reaction R01845. No gene is listed for this step.
Step 11: Sedoheptulose 7-phosphate + D-Glyceraldehyde 3-phosphate <=> D-Ribose 5-phosphate + D-Xylulose 5-phosphate. Reaction R01641 (RLCC275e_11525, RLCC275e_11530, tkt), as in step 6 of module M00004.
Step 12: D-Ribose 5-phosphate <=> D-Ribulose 5-phosphate. Reaction R01056 (rpiA, rpiB), as in step 5 of module M00004.
Step 13: From the product of step 11: D-Xylulose 5-phosphate <=> D-Ribulose 5-phosphate. Reaction R01529 (RLCC275e_10895, RLCC275e_23940), as in step 4 of module M00004.
Step 14: D-Ribulose 5-phosphate <=> D-Ribulose 1,5-bisphosphate. Reaction R01523. No gene is listed for this step.

## KDO2-lipid A biosynthesis, Raetz pathway, LpxL-LpxM type (module M00060, partly present)
Step 1: UDP-N-acetyl-alpha-D-glucosamine <=> UDP-3-O-(3-hydroxytetradecanoyl)-N-acetylglucosamine. (3R)-3-Hydroxytetradecanoyl-[acyl-carrier protein] + UDP-N-acetyl-alpha-D-glucosamine <=> Acyl-carrier protein + UDP-3-O-(3-hydroxytetradecanoyl)-N-acetylglucosamine (R04567, EC 2.3.1.129). Catalysed by UDP-N-acetylglucosamine acyltransferase: lpxA (RLCC275e_09155).
Step 2: UDP-3-O-(3-hydroxytetradecanoyl)-N-acetylglucosamine <=> UDP-3-O-(3-hydroxytetradecanoyl)-D-glucosamine. UDP-3-O-(3-hydroxytetradecanoyl)-N-acetylglucosamine + H2O <=> UDP-3-O-(3-hydroxytetradecanoyl)-D-glucosamine + Acetate (R04587, EC 3.5.1.108). Catalysed by UDP-3-O-[3-hydroxymyristoyl] N-acetylglucosamine deacetylase: RLCC275e_14360.
Step 3: UDP-3-O-(3-hydroxytetradecanoyl)-D-glucosamine <=> UDP-2,3-bis(3-hydroxytetradecanoyl)glucosamine. UDP-3-O-(3-hydroxytetradecanoyl)-D-glucosamine + (3R)-3-Hydroxytetradecanoyl-[acyl-carrier protein] <=> UDP-2,3-bis(3-hydroxytetradecanoyl)glucosamine + Acyl-carrier protein (R04550, EC 2.3.1.191). Catalysed by UDP-3-O-[3-hydroxymyristoyl] glucosamine N-acyltransferase: lpxD (RLCC275e_09145).
Step 4: UDP-2,3-bis(3-hydroxytetradecanoyl)glucosamine <=> Lipid X. UDP-2,3-bis(3-hydroxytetradecanoyl)glucosamine + H2O <=> UMP + Lipid X (R04549, EC 3.6.1.54). Catalysed by UDP-2,3-diacylglucosamine hydrolase: RLCC275e_09160.
Step 5: UDP-2,3-bis(3-hydroxytetradecanoyl)glucosamine + Lipid X <=> Lipid A disaccharide. UDP-2,3-bis(3-hydroxytetradecanoyl)glucosamine + Lipid X <=> UDP + Lipid A disaccharide (R04606, EC 2.4.1.182). Catalysed by lipid-A-disaccharide synthase: lpxB (RLCC275e_09165).
Step 6: Lipid A disaccharide <=> 2,3,2'3'-Tetrakis(3-hydroxytetradecanoyl)-D-glucosaminyl-1,6-beta-D-glucosamine 1,4'-bisphosphate. ATP + Lipid A disaccharide <=> ADP + 2,3,2'3'-Tetrakis(3-hydroxytetradecanoyl)-D-glucosaminyl-1,6-beta-D-glucosamine 1,4'-bisphosphate (R04657, EC 2.7.1.130). Catalysed by tetraacyldisaccharide 4'-kinase: RLCC275e_02570.
Step 7: 2,3,2'3'-Tetrakis(3-hydroxytetradecanoyl)-D-glucosaminyl-1,6-beta-D-glucosamine 1,4'-bisphosphate <=> 3-Deoxy-D-manno-octulosonyl-lipid IV(A). 2,3,2'3'-Tetrakis(3-hydroxytetradecanoyl)-D-glucosaminyl-1,6-beta-D-glucosamine 1,4'-bisphosphate + CMP-3-deoxy-D-manno-octulosonate <=> 3-Deoxy-D-manno-octulosonyl-lipid IV(A) + CMP (R04658, EC 2.4.99.12). Catalysed by 3-deoxy-D-manno-octulosonic-acid transferase: RLCC275e_02560.
Step 8: 3-Deoxy-D-manno-octulosonyl-lipid IV(A) <=> KDO2-lipid IVA. 3-Deoxy-D-manno-octulosonyl-lipid IV(A) + CMP-3-deoxy-D-manno-octulosonate <=> KDO2-lipid IVA + CMP (R05074, EC 2.4.99.13). Catalysed by 3-deoxy-D-manno-octulosonic-acid transferase: RLCC275e_02560.
Step 9: KDO2-lipid IVA <=> Lauroyl-KDO2-lipid IV(A). Dodecanoyl-[acyl-carrier protein] + KDO2-lipid IVA <=> Lauroyl-KDO2-lipid IV(A) + Acyl-carrier protein (R05146, EC 2.3.1.241). Catalysed by Kdo2-lipid IVA lauroyltransferase/acyltransferase: RLCC275e_12010.
Step 10: Lauroyl-KDO2-lipid IV(A) <=> KDO2-lipid A. Reaction R05075. No gene is listed for this step.

## Cobalamin biosynthesis, cobyrinate a,c-diamide => cobalamin (module M00122, partly present)
Step 1: Cob(II)yrinate a,c diamide <=> Adenosyl cobyrinate a,c diamide. 2 ATP + 2 Cob(II)yrinate a,c diamide + [Reduced NADPH---hemoprotein reductase] <=> 2 Triphosphate + 2 Adenosyl cobyrinate a,c diamide + [Oxidized NADPH---hemoprotein reductase] (R12184, EC 2.5.1.17). Catalysed by cob(I)alamin adenosyltransferase: RLCC275e_19760; cob(I)alamin adenosyltransferase: cobO (RLCC275e_12105).
Step 2: Adenosyl cobyrinate a,c diamide <=> Adenosyl cobyrinate hexaamide. Adenosyl cobyrinate a,c diamide + 4 L-Glutamine + 4 ATP + 4 H2O <=> Adenosyl cobyrinate hexaamide + 4 L-Glutamate + 4 Orthophosphate + 4 ADP (R05225, EC 6.3.5.10). Catalysed by adenosylcobyric acid synthase: RLCC275e_12160.
Step 3: Adenosyl cobyrinate hexaamide <=> Adenosyl cobinamide. ATP + Adenosyl cobyrinate hexaamide + (R)-1-Aminopropan-2-ol <=> ADP + Orthophosphate + Adenosyl cobinamide (R07302, EC 6.3.1.10). Catalysed by cobalamin biosynthesis protein CobC: RLCC275e_12065; adenosylcobinamide-phosphate synthase: RLCC275e_12060.
Step 4: Adenosyl cobinamide <=> Adenosyl cobinamide phosphate. Adenosyl cobinamide + ATP <=> Adenosyl cobinamide phosphate + ADP (R05221, EC 2.7.1.156). Catalysed by adenosylcobinamide kinase / adenosylcobinamide-phosphate guanylyltransferase: cobU (RLCC275e_12120). Alternatively: Adenosyl cobinamide + GTP <=> Adenosyl cobinamide phosphate + GDP (R06558, EC 2.7.1.156). Catalysed by adenosylcobinamide kinase / adenosylcobinamide-phosphate guanylyltransferase: cobU.
* Alternative to steps 3-4: Adenosyl cobyrinate hexaamide <=> Adenosyl cobinamide phosphate. Adenosyl cobyrinate hexaamide + D-1-Aminopropan-2-ol O-phosphate + ATP <=> Adenosyl cobinamide phosphate + ADP + Orthophosphate (R06529, EC 6.3.1.10). Catalysed by cobalamin biosynthesis protein CobC: RLCC275e_12065; adenosylcobinamide-phosphate synthase: RLCC275e_12060.
Step 5: Adenosyl cobinamide phosphate <=> Adenosine-GDP-cobinamide. Adenosyl cobinamide phosphate + GTP <=> Adenosine-GDP-cobinamide + Diphosphate (R05222, EC 2.7.7.62). Catalysed by adenosylcobinamide kinase / adenosylcobinamide-phosphate guanylyltransferase: cobU.
Step 6: New starting compound: Dimethylbenzimidazole <=> N1-(5-Phospho-alpha-D-ribosyl)-5,6-dimethylbenzimidazole. Nicotinate D-ribonucleotide + Dimethylbenzimidazole <=> Nicotinate + N1-(5-Phospho-alpha-D-ribosyl)-5,6-dimethylbenzimidazole + H+ (R04148, EC 2.4.2.21). Catalysed by nicotinate-nucleotide--dimethylbenzimidazole phosphoribosyltransferase: cobT (RLCC275e_11845).
Step 7: N1-(5-Phospho-alpha-D-ribosyl)-5,6-dimethylbenzimidazole <=> alpha-Ribazole. Reaction R04594. No gene is listed for this step.
Step 8: Adenosine-GDP-cobinamide + alpha-Ribazole <=> Cobamide coenzyme. Cobamide coenzyme + GMP <=> Adenosine-GDP-cobinamide + alpha-Ribazole (R05223, EC 2.7.8.26). Catalysed by adenosylcobinamide-GDP ribazoletransferase: RLCC275e_11850.

## Riboflavin biosynthesis, plants and bacteria, GTP => riboflavin/FMN/FAD (module M00125, partly present)
Step 1: GTP <=> 2,5-Diamino-6-(5-phospho-D-ribosylamino)pyrimidin-4(3H)-one. GTP + 4 H2O <=> Formate + 2,5-Diamino-6-(5-phospho-D-ribosylamino)pyrimidin-4(3H)-one + 2 Orthophosphate (R00425, EC 3.5.4.25). Catalysed by 3,4-dihydroxy 2-butanone 4-phosphate synthase / GTP cyclohydrolase II: ribB (RLCC275e_03060).
Step 2: 2,5-Diamino-6-(5-phospho-D-ribosylamino)pyrimidin-4(3H)-one <=> 5-Amino-6-(5'-phosphoribosylamino)uracil. 2,5-Diamino-6-(5-phospho-D-ribosylamino)pyrimidin-4(3H)-one + H2O <=> 5-Amino-6-(5'-phosphoribosylamino)uracil + Ammonia (R03459, EC 3.5.4.26). Catalysed by diaminohydroxyphosphoribosylaminopyrimidine deaminase / 5-amino-6-(5-phosphoribosylamino)uracil reductase: ribD (RLCC275e_06390).
Step 3: 5-Amino-6-(5'-phosphoribosylamino)uracil <=> 5-Amino-6-(5'-phospho-D-ribitylamino)uracil. 5-Amino-6-(5'-phospho-D-ribitylamino)uracil + NADP+ <=> 5-Amino-6-(5'-phosphoribosylamino)uracil + NADPH + H+ (R03458, EC 1.1.1.193). Catalysed by diaminohydroxyphosphoribosylaminopyrimidine deaminase / 5-amino-6-(5-phosphoribosylamino)uracil reductase: ribD.
Step 4: 5-Amino-6-(5'-phospho-D-ribitylamino)uracil <=> 5-Amino-6-(1-D-ribitylamino)uracil. Reaction R07280. No gene is listed for this step.
Step 5: New starting compound: D-Ribulose 5-phosphate <=> L-3,4-Dihydroxybutan-2-one 4-phosphate. D-Ribulose 5-phosphate <=> L-3,4-Dihydroxybutan-2-one 4-phosphate + Formate (R07281, EC 4.1.99.12). Catalysed by 3,4-dihydroxy 2-butanone 4-phosphate synthase: ribB (RLCC275e_11560); 3,4-dihydroxy 2-butanone 4-phosphate synthase / GTP cyclohydrolase II: ribB.
Step 6: 5-Amino-6-(1-D-ribitylamino)uracil + L-3,4-Dihydroxybutan-2-one 4-phosphate <=> 6,7-Dimethyl-8-(D-ribityl)lumazine. 5-Amino-6-(1-D-ribitylamino)uracil + L-3,4-Dihydroxybutan-2-one 4-phosphate <=> 6,7-Dimethyl-8-(D-ribityl)lumazine + 2 H2O + Orthophosphate (R04457, EC 2.5.1.78). Catalysed by 6,7-dimethyl-8-ribityllumazine synthase: RLCC275e_06465, RLCC275e_13620.
Step 7: 6,7-Dimethyl-8-(D-ribityl)lumazine <=> Riboflavin. 2 6,7-Dimethyl-8-(D-ribityl)lumazine <=> Riboflavin + 5-Amino-6-(1-D-ribitylamino)uracil (R00066, EC 2.5.1.9). Catalysed by riboflavin synthase: RLCC275e_06395.
Step 8: Riboflavin <=> FMN. ATP + Riboflavin <=> ADP + FMN (R00549, EC 2.7.1.26). Catalysed by riboflavin kinase / FMN adenylyltransferase: RLCC275e_02475.
Step 9: FMN <=> FAD. ATP + FMN <=> Diphosphate + FAD (R00161, EC 2.7.7.2). Catalysed by riboflavin kinase / FMN adenylyltransferase: RLCC275e_02475.

## Methionine biosynthesis, aspartate => homoserine => methionine (module M00017, partly present)
Step 1: L-Aspartate <=> 4-Phospho-L-aspartate. Reaction R00480 (RLCC275e_19590), as in step 1 of module M00016.
Step 2: 4-Phospho-L-aspartate <=> L-Aspartate 4-semialdehyde. Reaction R02291 (RLCC275e_21740), as in step 2 of module M00016.
Step 3: L-Aspartate 4-semialdehyde <=> L-Homoserine. Reaction R01773 (RLCC275e_08900), as in step 3 of module M00018. Alternatively: Reaction R01775 (RLCC275e_08900), as in step 3 of module M00018.
Step 4: L-Homoserine <=> O-Succinyl-L-homoserine. Succinyl-CoA + L-Homoserine <=> CoA + O-Succinyl-L-homoserine (R01777, EC 2.3.1.46). Catalysed by homoserine O-succinyltransferase/O-acetyltransferase: RLCC275e_21245.
Step 5: O-Succinyl-L-homoserine <=> L-Cystathionine. Reaction R03260. No gene is listed for this step.
Step 6: From the product of step 3: L-Homoserine <=> O-Phospho-L-homoserine. Reaction R01771 (RLCC275e_03190), as in step 4 of module M00018.
Step 7: O-Phospho-L-homoserine <=> L-Cystathionine. Reaction R13363. No gene is listed for this step.
Step 8: L-Cystathionine <=> L-Homocysteine. L-Cystathionine + H2O <=> L-Homocysteine + Ammonia + Pyruvate (R01286, EC 4.4.1.13). Catalysed by cysteine-S-conjugate beta-lyase: RLCC275e_09030.
Step 9: L-Homocysteine <=> L-Methionine. 5-Methyltetrahydrofolate + L-Homocysteine <=> Tetrahydrofolate + L-Methionine (R00946, EC 2.1.1.13). Catalysed by 5-methyltetrahydrofolate--homocysteine methyltransferase: metH (RLCC275e_14735).

## C5 isoprenoid biosynthesis, non-mevalonate pathway (module M00096, partly present)
Step 1: D-Glyceraldehyde 3-phosphate + Pyruvate <=> 1-Deoxy-D-xylulose 5-phosphate. Pyruvate + D-Glyceraldehyde 3-phosphate <=> 1-Deoxy-D-xylulose 5-phosphate + CO2 (R05636, EC 2.2.1.7). Catalysed by 1-deoxy-D-xylulose-5-phosphate synthase: dxs (RLCC275e_02930).
Step 2: 1-Deoxy-D-xylulose 5-phosphate <=> 2-C-Methyl-D-erythritol 4-phosphate. 2-C-Methyl-D-erythritol 4-phosphate + NADP+ <=> 1-Deoxy-D-xylulose 5-phosphate + NADPH + H+ (R05688, EC 1.1.1.267). Catalysed by 1-deoxy-D-xylulose-5-phosphate reductoisomerase: RLCC275e_20055.
Step 3: 2-C-Methyl-D-erythritol 4-phosphate <=> 4-(Cytidine 5'-diphospho)-2-C-methyl-D-erythritol. 2-C-Methyl-D-erythritol 4-phosphate + CTP <=> 4-(Cytidine 5'-diphospho)-2-C-methyl-D-erythritol + Diphosphate (R05633, EC 2.7.7.60). Catalysed by 2-C-methyl-D-erythritol 4-phosphate cytidylyltransferase / 2-C-methyl-D-erythritol 2,4-cyclodiphosphate synthase: RLCC275e_09270.
Step 4: 4-(Cytidine 5'-diphospho)-2-C-methyl-D-erythritol <=> 2-Phospho-4-(cytidine 5'-diphospho)-2-C-methyl-D-erythritol. 4-(Cytidine 5'-diphospho)-2-C-methyl-D-erythritol + ATP <=> 2-Phospho-4-(cytidine 5'-diphospho)-2-C-methyl-D-erythritol + ADP (R05634, EC 2.7.1.148). Catalysed by 4-diphosphocytidyl-2-C-methyl-D-erythritol kinase: RLCC275e_02740.
Step 5: 2-Phospho-4-(cytidine 5'-diphospho)-2-C-methyl-D-erythritol <=> 2-C-Methyl-D-erythritol 2,4-cyclodiphosphate. 2-Phospho-4-(cytidine 5'-diphospho)-2-C-methyl-D-erythritol <=> 2-C-Methyl-D-erythritol 2,4-cyclodiphosphate + CMP (R05637, EC 4.6.1.12). Catalysed by 2-C-methyl-D-erythritol 4-phosphate cytidylyltransferase / 2-C-methyl-D-erythritol 2,4-cyclodiphosphate synthase: RLCC275e_09270.
Step 6: 2-C-Methyl-D-erythritol 2,4-cyclodiphosphate <=> 1-Hydroxy-2-methyl-2-butenyl 4-diphosphate. 2-C-Methyl-D-erythritol 2,4-cyclodiphosphate + 2 Reduced ferredoxin <=> 1-Hydroxy-2-methyl-2-butenyl 4-diphosphate + H2O + 2 Oxidized ferredoxin (R08689, EC 1.17.7.1). Catalysed by (E)-4-hydroxy-3-methylbut-2-enyl-diphosphate synthase: ispG (RLCC275e_21375). Alternatively: 1-Hydroxy-2-methyl-2-butenyl 4-diphosphate + H2O + Oxidized flavodoxin <=> 2-C-Methyl-D-erythritol 2,4-cyclodiphosphate + Reduced flavodoxin (R10859, EC 1.17.7.3). Catalysed by (E)-4-hydroxy-3-methylbut-2-enyl-diphosphate synthase: ispG.
Step 7: 1-Hydroxy-2-methyl-2-butenyl 4-diphosphate <=> Isopentenyl diphosphate. 1-Hydroxy-2-methyl-2-butenyl 4-diphosphate + 2 Reduced ferredoxin + 2 H+ <=> Isopentenyl diphosphate + 2 Oxidized ferredoxin + H2O (R05884, EC 1.17.7.4). Catalysed by 4-hydroxy-3-methylbut-2-en-1-yl diphosphate reductase: ispH (RLCC275e_03185).
Step 8: Isopentenyl diphosphate <=> Dimethylallyl diphosphate. Reaction R01123. No gene is listed for this step.

## Pimeloyl-ACP biosynthesis, BioC-BioH pathway, malonyl-ACP => pimeloyl-ACP (module M00572, partly present)
Step 1: Malonyl-[acyl-carrier protein] <=> Malonyl-[acp] methyl ester. Reaction R09543. No gene is listed for this step.
Step 2: Malonyl-[acp] methyl ester <=> 3-Ketoglutaryl-[acp] methyl ester. Malonyl-[acp] methyl ester + Malonyl-[acyl-carrier protein] <=> 3-Ketoglutaryl-[acp] methyl ester + CO2 + Acyl-carrier protein (R10115, EC 2.3.1.179, 2.3.1.41). Catalysed by 3-oxoacyl-[acyl-carrier-protein] synthase I: fabB; 3-oxoacyl-[acyl-carrier-protein] synthase II: fabF, RLCC275e_12020, RLCC275e_12025.
Step 3: 3-Ketoglutaryl-[acp] methyl ester <=> 3-Hydroxyglutaryl-[acp] methyl ester. 3-Ketoglutaryl-[acp] methyl ester + NADPH + H+ <=> 3-Hydroxyglutaryl-[acp] methyl ester + NADP+ (R10116, EC 1.1.1.100). Catalysed by 3-oxoacyl-[acyl-carrier protein] reductase: RLCC275e_04000, RLCC275e_05525, fabG, RLCC275e_17300, RLCC275e_18200, RLCC275e_20175, RLCC275e_26230, RLCC275e_29160, RLCC275e_31100, RLCC275e_34205.
Step 4: 3-Hydroxyglutaryl-[acp] methyl ester <=> Enoylglutaryl-[acp] methyl ester. 3-Hydroxyglutaryl-[acp] methyl ester <=> Enoylglutaryl-[acp] methyl ester + H2O (R10117, EC 4.2.1.59). Catalysed by 3-hydroxyacyl-[acyl-carrier-protein] dehydratase: fabZ, RLCC275e_12030.
Step 5: Enoylglutaryl-[acp] methyl ester <=> Glutaryl-[acp] methyl ester. Enoylglutaryl-[acp] methyl ester + NADPH + H+ <=> Glutaryl-[acp] methyl ester + NADP+ (R10118, EC 1.3.1.10). Catalysed by enoyl-[acyl-carrier protein] reductase I: fabI.
Step 6: Glutaryl-[acp] methyl ester <=> 3-Ketopimeloyl-[acp] methyl ester. Glutaryl-[acp] methyl ester + Malonyl-[acyl-carrier protein] <=> 3-Ketopimeloyl-[acp] methyl ester + CO2 + Acyl-carrier protein (R10119, EC 2.3.1.179, 2.3.1.41). Catalysed by 3-oxoacyl-[acyl-carrier-protein] synthase I: fabB; 3-oxoacyl-[acyl-carrier-protein] synthase II: fabF, RLCC275e_12020, RLCC275e_12025.
Step 7: 3-Ketopimeloyl-[acp] methyl ester <=> 3-Hydroxypimeloyl-[acp] methyl ester. 3-Ketopimeloyl-[acp] methyl ester + NADPH + H+ <=> 3-Hydroxypimeloyl-[acp] methyl ester + NADP+ (R10120, EC 1.1.1.100). Catalysed by 3-oxoacyl-[acyl-carrier protein] reductase: RLCC275e_04000, RLCC275e_05525, fabG, RLCC275e_17300, RLCC275e_18200, RLCC275e_20175, RLCC275e_26230, RLCC275e_29160, RLCC275e_31100, RLCC275e_34205.
Step 8: 3-Hydroxypimeloyl-[acp] methyl ester <=> Enoylpimeloyl-[acp] methyl ester. 3-Hydroxypimeloyl-[acp] methyl ester <=> Enoylpimeloyl-[acp] methyl ester + H2O (R10121, EC 4.2.1.59). Catalysed by 3-hydroxyacyl-[acyl-carrier-protein] dehydratase: fabZ, RLCC275e_12030.
Step 9: Enoylpimeloyl-[acp] methyl ester <=> Pimeloyl-[acyl-carrier protein] methyl ester. Enoylpimeloyl-[acp] methyl ester + NADPH + H+ <=> Pimeloyl-[acyl-carrier protein] methyl ester + NADP+ (R10122, EC 1.3.1.10). Catalysed by enoyl-[acyl-carrier protein] reductase I: fabI.
Step 10: Pimeloyl-[acyl-carrier protein] methyl ester <=> Pimeloyl-[acyl-carrier protein]. Reaction R09725. No gene is listed for this step.

## Leucine degradation, leucine => acetoacetate + acetyl-CoA (module M00036, partly present)
Step 1: L-Leucine <=> 4-Methyl-2-oxopentanoate. L-Leucine + 2-Oxoglutarate <=> 4-Methyl-2-oxopentanoate + L-Glutamate (R01090, EC 2.6.1.42). Catalysed by branched-chain amino acid aminotransferase: RLCC275e_04855, RLCC275e_13855.
Step 2: 4-Methyl-2-oxopentanoate + Enzyme N6-(lipoyl)lysine => [Dihydrolipoyllysine-residue (2-methylpropanoyl)transferase] S-(3-methylbutanoyl)dihydrolipoyllysine. 4-Methyl-2-oxopentanoate + Thiamin diphosphate <=> 3-Methyl-1-hydroxybutyl-ThPP + CO2 (R07601, EC 1.2.4.4). Catalysed by 2-oxoisovalerate dehydrogenase E1 component subunit alpha: RLCC275e_32215; 2-oxoisovalerate dehydrogenase E1 component subunit beta: RLCC275e_32220. Then: 3-Methyl-1-hydroxybutyl-ThPP + Enzyme N6-(lipoyl)lysine <=> [Dihydrolipoyllysine-residue (2-methylpropanoyl)transferase] S-(3-methylbutanoyl)dihydrolipoyllysine + Thiamin diphosphate (R07602, EC 1.2.4.4). Catalysed by 2-oxoisovalerate dehydrogenase E1 component subunit alpha: RLCC275e_32215; 2-oxoisovalerate dehydrogenase E1 component subunit beta: RLCC275e_32220.
Step 3: [Dihydrolipoyllysine-residue (2-methylpropanoyl)transferase] S-(3-methylbutanoyl)dihydrolipoyllysine <=> 3-Methylbutanoyl-CoA + Enzyme N6-(dihydrolipoyl)lysine. 3-Methylbutanoyl-CoA + Enzyme N6-(dihydrolipoyl)lysine <=> CoA + [Dihydrolipoyllysine-residue (2-methylpropanoyl)transferase] S-(3-methylbutanoyl)dihydrolipoyllysine (R04097, EC 2.3.1.168). Catalysed by 2-oxoisovalerate dehydrogenase E2 component (dihydrolipoyl transacylase): RLCC275e_32225.
Step 4: Enzyme N6-(dihydrolipoyl)lysine <=> Enzyme N6-(lipoyl)lysine. Reaction R07618 (lpdA, RLCC275e_20345), as in step 6 of module M00009.
Step 5: From the product of step 3: 3-Methylbutanoyl-CoA <=> 3-Methylcrotonyl-CoA. 3-Methylbutanoyl-CoA + FAD <=> 3-Methylcrotonyl-CoA + FADH2 (R04095, EC 1.3.8.4, 1.3.8.7). Catalysed by acyl-CoA dehydrogenase: RLCC275e_21195, RLCC275e_32495; isovaleryl-CoA dehydrogenase: RLCC275e_32190.
Step 6: 3-Methylcrotonyl-CoA <=> 3-Methylglutaconyl-CoA. ATP + 3-Methylcrotonyl-CoA + HCO3- <=> ADP + Orthophosphate + 3-Methylglutaconyl-CoA (R04138, EC 6.4.1.4). Catalysed by 3-methylcrotonyl-CoA carboxylase alpha subunit: RLCC275e_32180; 3-methylcrotonyl-CoA carboxylase beta subunit: RLCC275e_32185.
Step 7: 3-Methylglutaconyl-CoA <=> (S)-3-Hydroxy-3-methylglutaryl-CoA. Reaction R02085. No gene is listed for this step.
Step 8: (S)-3-Hydroxy-3-methylglutaryl-CoA <=> Acetoacetate. Reaction R01360. No gene is listed for this step.

## De novo pyrimidine biosynthesis, glutamine (+ PRPP) => UMP (module M00051, partly present)
Step 1: L-Glutamine <=> Carbamoyl phosphate. 2 ATP + L-Glutamine + HCO3- + H2O <=> 2 ADP + Orthophosphate + L-Glutamate + Carbamoyl phosphate (R00575, EC 6.3.5.5). Catalysed by carbamoyl-phosphate synthase large subunit: carB (RLCC275e_15410); carbamoyl-phosphate synthase small subunit: carA (RLCC275e_15365).
Step 2: Carbamoyl phosphate <=> N-Carbamoyl-L-aspartate. Carbamoyl phosphate + L-Aspartate <=> Orthophosphate + N-Carbamoyl-L-aspartate (R01397, EC 2.1.3.2). Catalysed by aspartate carbamoyltransferase catalytic subunit: RLCC275e_07055.
Step 3: N-Carbamoyl-L-aspartate <=> (S)-Dihydroorotate. (S)-Dihydroorotate + H2O <=> N-Carbamoyl-L-aspartate (R01993, EC 3.5.2.3). Catalysed by dihydroorotase: pyrC (RLCC275e_00580), RLCC275e_07050, RLCC275e_29475.
Step 4: (S)-Dihydroorotate <=> Orotate. (S)-Dihydroorotate + Quinone <=> Orotate + Hydroquinone (R01868, EC 1.3.5.2). Catalysed by dihydroorotate dehydrogenase: RLCC275e_00970.
Step 5: Orotate + 5-Phospho-alpha-D-ribose 1-diphosphate <=> Orotidine 5'-phosphate. Orotidine 5'-phosphate + Diphosphate <=> Orotate + 5-Phospho-alpha-D-ribose 1-diphosphate (R01870, EC 2.4.2.10). Catalysed by orotate phosphoribosyltransferase: RLCC275e_00605.
Step 6: Orotidine 5'-phosphate <=> UMP. Orotidine 5'-phosphate <=> UMP + CO2 (R00965, EC 4.1.1.23). Catalysed by orotidine-5'-phosphate decarboxylase: pyrF (RLCC275e_23520).

## Ubiquinone biosynthesis, prokaryotes, chorismate (+ polyprenyl-PP) => ubiquinol (module M00117, partly present)
Step 1: Chorismate <=> 4-Hydroxybenzoate. Reaction R01302. No gene is listed for this step.
Step 2: 4-Hydroxybenzoate + all-trans-Polyprenyl diphosphate <=> 4-Hydroxy-3-polyprenylbenzoate. all-trans-Polyprenyl diphosphate + 4-Hydroxybenzoate <=> 4-Hydroxy-3-polyprenylbenzoate + Diphosphate (R05000, EC 2.5.1.39). Catalysed by 4-hydroxybenzoate polyprenyltransferase: RLCC275e_02850.
Step 3: 4-Hydroxy-3-polyprenylbenzoate <=> 2-Polyprenylphenol. 2-Polyprenylphenol + CO2 <=> 4-Hydroxy-3-polyprenylbenzoate (R04985, EC 4.1.1.98). Catalysed by flavin prenyltransferase: RLCC275e_20500.
Step 4: 2-Polyprenylphenol <=> 2-Polyprenyl-6-hydroxyphenol. Reaction R08768. No gene is listed for this step.
Step 5: 2-Polyprenyl-6-hydroxyphenol <=> 2-Polyprenyl-6-methoxyphenol. 2-Polyprenyl-6-hydroxyphenol + S-Adenosyl-L-methionine <=> 2-Polyprenyl-6-methoxyphenol + S-Adenosyl-L-homocysteine (R08769, EC 2.1.1.222). Catalysed by 2-polyprenyl-6-hydroxyphenyl methylase / 3-demethylubiquinone-9 3-methyltransferase: ubiG (RLCC275e_19595).
Step 6: 2-Polyprenyl-6-methoxyphenol <=> 2-Methoxy-6-all-trans-polyprenyl-1,4-benzoquinol. 2-Polyprenyl-6-methoxyphenol + Oxygen <=> 2-Methoxy-6-all-trans-polyprenyl-1,4-benzoquinol + H2O (R12658, EC 1.14.13.-). Catalysed by 2-octaprenyl-6-methoxyphenol hydroxylase: RLCC275e_09350, RLCC275e_21050.
Step 7: 2-Methoxy-6-all-trans-polyprenyl-1,4-benzoquinol <=> 5-Methoxy-2-methyl-3-(all-trans-polyprenyl)benzene-1,4-diol. S-Adenosyl-L-methionine + 2-Methoxy-6-all-trans-polyprenyl-1,4-benzoquinol <=> S-Adenosyl-L-homocysteine + 5-Methoxy-2-methyl-3-(all-trans-polyprenyl)benzene-1,4-diol (R09737, EC 2.1.1.201). Catalysed by demethylmenaquinone methyltransferase / 2-methoxy-6-polyprenyl-1,4-benzoquinol methylase: ubiE (RLCC275e_23760).
Step 8: 5-Methoxy-2-methyl-3-(all-trans-polyprenyl)benzene-1,4-diol <=> 3-Demethylubiquinol. Reaction R12067. No gene is listed for this step.
Step 9: 3-Demethylubiquinol <=> Ubiquinol. S-Adenosyl-L-methionine + 3-Demethylubiquinol <=> S-Adenosyl-L-homocysteine + Ubiquinol (R12657, EC 2.1.1.64). Catalysed by 2-polyprenyl-6-hydroxyphenyl methylase / 3-demethylubiquinone-9 3-methyltransferase: ubiG.

## Pyridoxal phosphate biosynthesis, erythrose-4P => pyridoxal-P (module M00124, partly present)
Step 1: D-Erythrose 4-phosphate <=> 4-Phospho-D-erythronate. Reaction R01825. No gene is listed for this step.
Step 2: 4-Phospho-D-erythronate <=> 2-Oxo-3-hydroxy-4-phosphobutanoate. Reaction R04210. No gene is listed for this step.
Step 3: 2-Oxo-3-hydroxy-4-phosphobutanoate <=> O-Phospho-4-hydroxy-L-threonine. O-Phospho-4-hydroxy-L-threonine + 2-Oxoglutarate <=> 2-Oxo-3-hydroxy-4-phosphobutanoate + L-Glutamate (R05085, EC 2.6.1.52). Catalysed by phosphoserine aminotransferase: RLCC275e_17860.
Step 4: O-Phospho-4-hydroxy-L-threonine <=> 2-Amino-3-oxo-4-phosphonooxybutyrate. O-Phospho-4-hydroxy-L-threonine + NAD+ <=> 2-Amino-3-oxo-4-phosphonooxybutyrate + NADH + H+ (R05681, EC 1.1.1.262). Catalysed by 4-hydroxythreonine-4-phosphate dehydrogenase: pdxA (RLCC275e_06100).
Step 5: 2-Amino-3-oxo-4-phosphonooxybutyrate <=> 3-Amino-2-oxopropyl phosphate. 2-Amino-3-oxo-4-phosphonooxybutyrate <=> 3-Amino-2-oxopropyl phosphate + CO2 (R07406, EC 1.1.1.262). Catalysed by 4-hydroxythreonine-4-phosphate dehydrogenase: pdxA.
Step 6: 3-Amino-2-oxopropyl phosphate <=> Pyridoxine phosphate. 3-Amino-2-oxopropyl phosphate + 1-Deoxy-D-xylulose 5-phosphate <=> Pyridoxine phosphate + Orthophosphate + 2 H2O (R05838, EC 2.6.99.2). Catalysed by pyridoxine 5-phosphate synthase: RLCC275e_13980.
Step 7: Pyridoxine phosphate <=> Pyridoxal phosphate. Pyridoxine phosphate + Oxygen <=> Hydrogen peroxide + Pyridoxal phosphate (R00278, EC 1.4.3.5). Catalysed by pyridoxamine 5'-phosphate oxidase: pdxH (RLCC275e_03100), RLCC275e_03970.

## Betaine degradation, bacteria, betaine => pyruvate (module M00975, partly present)
Step 1: Betaine <=> N,N-Dimethylglycine. Betaine + NADH + H+ + Oxygen <=> N,N-Dimethylglycine + NAD+ + Formaldehyde + H2O (R13016, EC 1.14.13.251). Catalysed by glycine betaine monooxygenase A: RLCC275e_02880, RLCC275e_27260; glycine betaine monooxygenase B: RLCC275e_27255.
Step 2: N,N-Dimethylglycine <=> Sarcosine. Reaction R01564 or R01565 or R13028. No gene is listed for this step.
Step 3: Sarcosine <=> Glycine. Sarcosine + H2O + Oxygen <=> Glycine + Formaldehyde + Hydrogen peroxide (R00610, EC 1.5.3.1). Catalysed by sarcosine oxidase, subunit alpha: RLCC275e_18705; sarcosine oxidase, subunit beta: RLCC275e_18720; sarcosine oxidase, subunit delta: RLCC275e_18710; sarcosine oxidase, subunit gamma: soxG (RLCC275e_18700). Alternatively: Sarcosine + Tetrahydrofolate + Oxygen <=> Glycine + 5,10-Methylenetetrahydrofolate + Hydrogen peroxide (R12967, EC 1.5.3.24). Catalysed by sarcosine oxidase, subunit alpha: RLCC275e_18705; sarcosine oxidase, subunit beta: RLCC275e_18720; sarcosine oxidase, subunit delta: RLCC275e_18710; sarcosine oxidase, subunit gamma: soxG.
Step 4: Glycine <=> L-Serine. Reaction R00945 (RLCC275e_06380), as in step 1 of module M00140.
Step 5: L-Serine <=> Pyruvate. L-Serine <=> Pyruvate + Ammonia (R00220, EC 4.3.1.17, 4.3.1.19). Catalysed by L-serine dehydratase: RLCC275e_10560; threonine dehydratase: ilvA (RLCC275e_07880), RLCC275e_18330; L-serine/L-threonine ammonia-lyase: RLCC275e_21695.

## Methylcitrate cycle (module M00982, partly present)
Step 1: Oxaloacetate + Propanoyl-CoA <=> 2-Methylcitrate. Reaction R00931. No gene is listed for this step.
Step 2: 2-Methylcitrate <=> 2-Methyl-trans-aconitate. Reaction R11263. No gene is listed for this step.
Step 3: 2-Methyl-trans-aconitate <=> (Z)-But-2-ene-1,2,3-tricarboxylate. Reaction R11264. No gene is listed for this step.
Step 4: (Z)-But-2-ene-1,2,3-tricarboxylate <=> (2S,3R)-3-Hydroxybutane-1,2,3-tricarboxylate. (2S,3R)-3-Hydroxybutane-1,2,3-tricarboxylate <=> (Z)-But-2-ene-1,2,3-tricarboxylate + H2O (R04425, EC 4.2.1.99). Catalysed by aconitate hydratase A / 2-methylisocitrate dehydratase: acnA.
Step 5: (2S,3R)-3-Hydroxybutane-1,2,3-tricarboxylate <=> Succinate. (2S,3R)-3-Hydroxybutane-1,2,3-tricarboxylate <=> Pyruvate + Succinate (R00409, EC 4.1.3.30). Catalysed by isocitrate/methylisocitrate lyase: aceA.
Step 6: Succinate <=> Fumarate. Reaction R02164 (RLCC275e_20415, RLCC275e_20410, sdhC, sdhD), as in step 8 of module M00009.
Step 7: Fumarate <=> (S)-Malate. Reaction R01082 (RLCC275e_11450, fumC), as in step 9 of module M00009.
Step 8: (S)-Malate <=> Oxaloacetate. Reaction R00342 (mdh), as in step 10 of module M00009.

## Ectoine biosynthesis, aspartate => ectoine (module M00033, partly present)
Step 1: L-Aspartate <=> 4-Phospho-L-aspartate. Reaction R00480 (RLCC275e_19590), as in step 1 of module M00016.
Step 2: 4-Phospho-L-aspartate <=> L-Aspartate 4-semialdehyde. Reaction R02291 (RLCC275e_21740), as in step 2 of module M00016.
Step 3: L-Aspartate 4-semialdehyde <=> L-2,4-Diaminobutanoate. L-Glutamate + L-Aspartate 4-semialdehyde <=> 2-Oxoglutarate + L-2,4-Diaminobutanoate (R06977, EC 2.6.1.76). Catalysed by L-2,4-diaminobutyrate transaminase: RLCC275e_25425.
Step 4: L-2,4-Diaminobutanoate <=> N(gamma)-Acetyldiaminobutyrate. Reaction R06978. No gene is listed for this step.
Step 5: N(gamma)-Acetyldiaminobutyrate <=> Ectoine. N(gamma)-Acetyldiaminobutyrate <=> H2O + Ectoine (R06979, EC 4.2.1.108). Catalysed by L-ectoine synthase: RLCC275e_13350.

## Pantothenate biosynthesis, valine/L-aspartate => pantothenate (module M00119, partly present)
Step 1: L-Valine <=> 3-Methyl-2-oxobutanoic acid. Reaction R01214 (RLCC275e_04855, RLCC275e_13855), as in step 5 of module M00019.
Step 2: 3-Methyl-2-oxobutanoic acid <=> 2-Dehydropantoate. 5,10-Methylenetetrahydrofolate + 3-Methyl-2-oxobutanoic acid + H2O <=> Tetrahydrofolate + 2-Dehydropantoate (R01226, EC 2.1.2.11). Catalysed by 3-methyl-2-oxobutanoate hydroxymethyltransferase: panB (RLCC275e_25045), RLCC275e_30555.
Step 3: 2-Dehydropantoate <=> (R)-Pantoate. (R)-Pantoate + NADP+ <=> 2-Dehydropantoate + NADPH + H+ (R02472, EC 1.1.1.169). Catalysed by 2-dehydropantoate 2-reductase: RLCC275e_07545.
Step 4: New starting compound: L-Aspartate <=> beta-Alanine. Reaction R00489. No gene is listed for this step.
Step 5: (R)-Pantoate + beta-Alanine <=> Pantothenate. ATP + (R)-Pantoate + beta-Alanine <=> AMP + Diphosphate + Pantothenate (R02473, EC 6.3.2.1). Catalysed by pantoate--beta-alanine ligase: RLCC275e_25040.
